Lactobacillus paracasei subsp. paracasei Lpp41 (Tjmoutinho/Lactobacillus): Cysteine and methionine metabolism
Organism: Lacticaseibacillus paracasei subsp. paracasei Lpp41
9 reactions and 13 genes.
The model file names no subsystems; reactions are grouped by the subsystem or pathway that their identifiers have in BiGG, VMH, KEGG or MetaCyc, so a group may be only a fragment of its pathway.

reaction | equation | compartment | EC | gene rule | PMID
acetyl-CoA:L-serine O-acetyltransferase | Acetyl-CoA + L-Serine => CoA + O-Acetyl-L-serine | cytosol | 2.3.1.30 | 1256208_._3_._peg_._3 | -
O3-acetyl-L-serine:hydrogen-sulfide 2-amino-2-carboxyethyltransferase | H2S + O-Acetyl-L-serine => Acetate + L-Cysteine | cytosol | 2.5.1.47, 2.5.1.65 | 1256208_._3_._peg_._2113 | -
L-Cysteine hydrogen-sulfide-lyase (deaminating; pyruvate-forming) | H2O + L-Cysteine => NH3 + Pyruvate + H+ + H2S | cytosol | 4.1.99.1, 4.4.1.1, 4.4.1.28 | 1256208_._3_._peg_._2 or 1256208_._3_._peg_._1014 | -
Methylthioadenosine methylthioribohydrolase | H2O + 5-Methylthioadenosine <=> Adenine + 5-Methylthio-D-ribose | cytosol | 3.2.2.16, 3.2.2.9 | 1256208_._3_._peg_._431 and 1256208_._3_._peg_._431 | -
S-Adenosyl-L-homocysteine homocysteinylribohydrolase | H2O + S-Adenosyl-homocysteine <=> Adenine + S-Ribosylhomocysteine | cytosol | 3.2.2.9 | 1256208_._3_._peg_._431 and 1256208_._3_._peg_._431 | -
5-Methyltetrahydropteroyltri-L-glutamate:L-homocysteine S-methyltransferase | Homocysteine + 5-Methyltetrahydropteroyltri-L-glutamate <=> L-Methionine + Tetrahydropteroyltri-L-glutamate | cytosol | 2.1.1.14 | 1256208_._3_._peg_._1799 | -
ATP:L-methionine S-adenosyltransferase | H2O + ATP + L-Methionine => Phosphate + PPi + S-Adenosyl-L-methionine + H+ | cytosol | 2.5.1.6 | 1256208_._3_._peg_._1995 | -
3-Mercaptolactate:NAD+ oxidoreductase | NAD + 3-Mercaptolactate <=> NADH + H+ + Mercaptopyruvate | cytosol | 1.1.1.27 | 1256208_._3_._peg_._1118 or 1256208_._3_._peg_._1119 or 1256208_._3_._peg_._302 or 1256208_._3_._peg_._650 or 1256208_._3_._peg_._920 | -
Succinyl-CoA:L-homoserine O-succinyltransferase | Succinyl-CoA + L-Homoserine => CoA + O-Succinyl-L-homoserine | cytosol | 2.3.1.46 | 1256208_._3_._peg_._2112 | -